AGORA2 Acinetobacter baumannii AB 2008 15 69: Phenylalanine metabolism
Organism: Acinetobacter baumannii AB 2008 15 69
29 reactions and 32 genes.

- 3-hydroxycinnamic acid + H+ + NADH + O2 => 2,3-dihydroxicinnamic acid + H2O + NAD+ in the cytosol. 3-hydroxycinnamate hydroxylase (EC 1.14.13.-), encoded by B754_RS0109420. MetaNetX MNXR156.
- 2,3-dihydroxicinnamic acid + O2 => H+ + 2-hydroxy-6-ketononatrienedioate in the cytosol. 2,3-dihydroxycinnamate 1,2-dioxygenase (EC 1.13.11.16), encoded by B754_RS0109445. MetaNetX MNXR1547.
- 3-(3-hydroxy-phenyl)propionate + H+ + NADH + O2 => 3-(2,3-Dihydroxyphenyl)propanoate + H2O + NAD+ in the cytosol. 3-(3-hydroxy-phenyl)propionate hydroxylase (EC 1.14.13.-), encoded by B754_RS0109420. MetaNetX MNXR162.
- 3-(2,3-Dihydroxyphenyl)propanoate + O2 => H+ + 2-Hydroxy-6-oxonona-2,4-diene-1,9-dioate in the cytosol. 2,3-dihydroxypheylpropionate 1,2-dioxygenase (EC 1.13.11.16), encoded by B754_RS0109445. MetaNetX MNXR75896.
- trans-Cinnamate + H+ + NADH + O2 => cis-3-(3-carboxyethenyl)-3,5-cyclohexadiene-1,2-diol + NAD+ in the cytosol. Cinnamate dioxygenase (EC 1.14.12.19, 1.14.12.-), encoded by B754_RS0109465 or B754_RS0109460. MetaNetX MNXR1169.
- cis-3-(3-carboxyethenyl)-3,5-cyclohexadiene-1,2-diol + NAD+ => 2,3-dihydroxicinnamic acid + H+ + NADH in the cytosol. 2,3-dihydroxycinnamate dehydrogenase (EC 1.3.1.87), encoded by B754_RS0109450. MetaNetX MNXR1546.
- D-Erythrose 4-phosphate + H2O + Phosphoenolpyruvate => 2-Dehydro-3-deoxy-D-arabino-heptonate 7-phosphate + phosphate in the cytosol. 3-deoxy-D-arabino-heptulosonate 7-phosphate synthetase (EC 4.1.2.15), encoded by unknown gene and (B754_RS0100975 or B754_RS0117560) and unknown gene. MetaNetX MNXR1486.
- 2-Dehydro-3-deoxy-D-arabino-heptonate 7-phosphate => 3-Dehydroquinate + phosphate in the cytosol. 3-dehydroquinate synthase (EC 4.2.3.4), encoded by B754_RS0111660. MetaNetX MNXR1594.
- 3-Dehydroquinate => 3-Dehydroshikimate + H2O in the cytosol. 3-dehydroquinate dehydratase, irreversible (EC 4.2.1.10), encoded by B754_RS0117680 or B754_RS0108680. MetaNetX MNXR55233.
- 3-Dehydroshikimate => Protocatechuate + H2O in the cytosol. 3-Dehydroshikimate hydro-lyase (EC 4.2.1.118), encoded by B754_RS0117685. MetaNetX MNXR68718.
- 3-Dehydroshikimate + H+ + NADPH <=> NADP+ + Shikimate in the cytosol. shikimate dehydrogenase (EC 1.1.1.25), encoded by B754_RS0114575. MetaNetX MNXR55917.
- ATP + Shikimate => ADP + H+ + Shikimate 5-phosphate in the cytosol. shikimate kinase (EC 2.7.1.71), encoded by 1221258.3.2304_1.peg. MetaNetX MNXR4842.
- Phosphoenolpyruvate + Shikimate 5-phosphate <=> 5-O-(1-Carboxyvinyl)-3-phosphoshikimate + phosphate in the cytosol. 3-phosphoshikimate 1-carboxyvinyltransferase (EC 2.5.1.19), encoded by 1221258.3.3586_23_6.peg. MetaNetX MNXR4464.
- 5-O-(1-Carboxyvinyl)-3-phosphoshikimate => chorismate + phosphate in the cytosol. chorismate synthase (EC 4.2.3.5), encoded by 1221258.3.232.peg. MetaNetX MNXR1160.
- chorismate => Prephenate in the cytosol. chorismate mutase (EC 5.4.99.5), encoded by 1221258.3.3585_10_13.peg. MetaNetX MNXR1159.
- L-Arogenate + Oxaloacetate <=> L-aspartate + Prephenate in the cytosol. L-arogenate:2-oxoglutarate aminotransferase (EC 2.6.1.57), encoded by 1221258.3.1652_21.peg or 1221258.3.1724_21.peg or 1221258.3.2113_21.peg or 1221258.3.3566_21.peg or 1221258.3.3828_20.peg or 1221258.3.3891_16.peg or 1221258.3.504_21.peg or 1221258.3.690_21.peg or 1221258.3.705_21.peg. MetaNetX MNXR8691.
- H+ + Prephenate => CO2 + H2O + keto-phenylpyruvate in the cytosol. prephenate dehydratase (EC 4.2.1.51), encoded by 1221258.3.3585_10_13.peg. MetaNetX MNXR4404.
- 2-Oxoglutarate + L-phenylalanine <=> L-glutamate + keto-phenylpyruvate in the cytosol. Phenylalanine Transaminase (EC 2.6.1.1, 2.6.1.42, 2.6.1.5, 2.6.1.57, 2.6.1.58, 2.6.1.9), encoded by 1221258.3.1652_21.peg or 1221258.3.1724_21.peg or 1221258.3.2113_21.peg or 1221258.3.3566_21.peg or 1221258.3.3828_20.peg or 1221258.3.3891_16.peg or 1221258.3.504_21.peg or 1221258.3.690_21.peg or 1221258.3.705_21.peg. Rhea 25155; KEGG R00694; MetaNetX MNXR102631.
- O2 + keto-phenylpyruvate => 2-Hydroxyphenylacetate + CO2 in the cytosol. Phenylpyruvate:Oxygen Oxidoreductase (Hydroxylating, Decarboxylating) (EC 1.13.11.27), encoded by B754_RS0102635. Rhea 31110; KEGG R01372; MetaNetX MNXR103126.
- H+ + Melilotate + NADH + O2 => 3-(2,3-Dihydroxyphenyl)propanoate + H2O + NAD+ in the cytosol. Melilotate 3-monooxygenase (EC 1.14.13.4), encoded by B754_RS0109420. MetaNetX MNXR7422.
- H2O + 2-Oxopent-4-enoate => 4-Hydroxy-2-oxopentanoate in the cytosol. 2-oxopent-4-enoate hydratase (EC 4.2.1.80), encoded by B754_RS0109495. MetaNetX MNXR69594.
- 4-Hydroxy-2-oxopentanoate => Acetaldehyde + Pyruvate in the cytosol. 4-hydroxy-2-oxopentanoate aldolase (EC 4.1.3.39), encoded by B754_RS0109485. MetaNetX MNXR2997.
- H+ + NADH + O2 + Phenylpropanoate => cis-3-(3-carboxyethyl)-3,5-cyclohexadiene-1,2-diol + NAD+ in the cytosol. Phenylpropanoate Dioxygenase (EC 1.14.12.19), encoded by B754_RS0109465 or B754_RS0109460 or (unknown gene and B754_RS0109455). MetaNetX MNXR4410.
- cis-3-(3-carboxyethyl)-3,5-cyclohexadiene-1,2-diol + NAD+ => 3-(2,3-Dihydroxyphenyl)propanoate + H+ + NADH in the cytosol. 2,3-dihydroxyphenylpropionate dehydrogenase (EC 1.3.1.87), encoded by B754_RS0109450. MetaNetX MNXR1582.
- Pyrroloquinoline-quinone + Quinate => 3-Dehydroquinate + Reduced pyrroloquinoline-quinone in the cytosol. Quinate:pyrroloquinoline-quinone 5-oxidoreductase (EC 1.1.99.25), encoded by B754_RS0117695. MetaNetX MNXR84091.
- H2O + NAD+ + phenylacetaldehyde => 2 H+ + NADH + phenylacetate in the cytosol. Phenylacetaldehyde:NAD+ Oxidoreductase Phenylalanine Metabolism Styrene Degradation (EC 1.2.1.5), encoded by B754_RS0117830. MetaNetX MNXR652.
- ATP + CoA + phenylacetate => AMP + phenylacetyl-CoA(4-) + Diphosphate in the cytosol. Phenylacetate Coenzyme A Ligase (EC 6.2.1.30), encoded by B754_RS0102890. Rhea 20959; KEGG R02539; MetaNetX MNXR102315.
- H2O + O2 + phenylacetyl-CoA(4-) => cis-dihydrodiol derivative of phenylacetyl-CoA in the cytosol. predicted multicomponent oxygenase/reductase subunit for phenylacetic acid degradation (EC 1.14.13.149), no gene assigned.
- CoA + cis-dihydrodiol derivative of phenylacetyl-CoA + H2O => Acetyl-CoA + 3-hydroxyadipyl-CoA in the cytosol. Beta-ketoadipyl-CoA thiolase (EC 2.3.1.16), no gene assigned.

Genes: B754_RS0109420, 1221258.3.3585_10_13.peg, 1221258.3.232.peg, B754_RS0109465, B754_RS0109460, B754_RS0100975, B754_RS0117560, B754_RS0109450, B754_RS0109445, B754_RS0111660, B754_RS0117680, B754_RS0108680, B754_RS0117685, B754_RS0109485, 1221258.3.1652_21.peg, 1221258.3.1724_21.peg, 1221258.3.2113_21.peg, 1221258.3.3566_21.peg, 1221258.3.3828_20.peg, 1221258.3.3891_16.peg, 1221258.3.504_21.peg, 1221258.3.690_21.peg, 1221258.3.705_21.peg, B754_RS0109495, B754_RS0102890, B754_RS0102635, B754_RS0109455, 1221258.3.3586_23_6.peg, B754_RS0117695, B754_RS0114575, 1221258.3.2304_1.peg, B754_RS0117830